Aliivibrio_sp_A20_bc64_testmultiplegenomes (TheMEMOLab/SalmonMicrobialGenomeAtlas_SMGA): Histidine metabolism
Organism: an organism or community that the file does not name
15 reactions and 14 genes.

1. ATP phosphoribosyltransferase (ATPPRT), EC 2.4.2.17
   ATP + 5-Phospho-alpha-D-ribose 1-diphosphate -> Diphosphate + 1-(5-Phosphoribosyl)-ATP  (cytosol)
   Genes: Aliivibrio_sp._A20_bc64__testmultiplegenomes.RAST.CDS.2396

2. phosphoribosyl-ATP pyrophosphatase (PRATPP), EC 3.6.1.31
   H2O + 1-(5-Phosphoribosyl)-ATP -> H+ + Diphosphate + 1-(5-Phosphoribosyl)-AMP  (cytosol)
   Genes: Aliivibrio_sp._A20_bc64__testmultiplegenomes.RAST.CDS.2389

3. phosphoribosyl-AMP cyclohydrolase (PRAMPC), EC 3.5.4.19
   H2O + 1-(5-Phosphoribosyl)-AMP -> 1-(5-Phosphoribosyl)-5-[(5-phosphoribosylamino)methylideneamino]imidazole-4-carboxamide  (cytosol)
   Genes: Aliivibrio_sp._A20_bc64__testmultiplegenomes.RAST.CDS.2389

4. 1-(5-phosphoribosyl)-5-[(5-phosphoribosylamino)methylideneamino)imidazole-4-carboxamide isomerase (PRMICI), EC 5.3.1.16
   1-(5-Phosphoribosyl)-5-[(5-phosphoribosylamino)methylideneamino]imidazole-4-carboxamide <-> 5-[(5-phospho-1-deoxyribulos-1-ylamino)methylideneamino]-1-(5-phosphoribosyl)imidazole-4-carboxamide  (cytosol)
   Genes: Aliivibrio_sp._A20_bc64__testmultiplegenomes.RAST.CDS.2391

5. Imidazole-glycerol-3-phosphate synthase (IG3PS), EC 2.4.2.-, 4.1.3.-, 4.3.2.
   L-glutamine + 5-[(5-phospho-1-deoxyribulos-1-ylamino)methylideneamino]-1-(5-phosphoribosyl)imidazole-4-carboxamide -> 5-Amino-1-(5-Phospho-D-ribosyl)imidazole-4-carboxamide + D-erythro-1-(Imidazol-4-yl)glycerol 3-phosphate + L-glutamate + H+  (cytosol)
   Genes: Aliivibrio_sp._A20_bc64__testmultiplegenomes.RAST.CDS.2392 or Aliivibrio_sp._A20_bc64__testmultiplegenomes.RAST.CDS.2390

6. imidazoleglycerol-phosphate dehydratase (IGPDH), EC 4.2.1.19
   D-erythro-1-(Imidazol-4-yl)glycerol 3-phosphate -> H2O + 3-(Imidazol-4-yl)-2-oxopropyl phosphate  (cytosol)
   Genes: Aliivibrio_sp._A20_bc64__testmultiplegenomes.RAST.CDS.2393

7. Histidinol-phosphate aminotransferase (EC 2.6.1.9) (HSTPTr)
   2-Oxoglutarate + L-Histidinol phosphate <-> L-glutamate + 3-(Imidazol-4-yl)-2-oxopropyl phosphate  (cytosol)
   Genes: Aliivibrio_sp._A20_bc64__testmultiplegenomes.RAST.CDS.2394

8. histidinol-phosphatase (HISTP), EC 3.1.3.15
   H2O + L-Histidinol phosphate -> L-Histidinol + phosphate  (cytosol)
   Genes: Aliivibrio_sp._A20_bc64__testmultiplegenomes.RAST.CDS.2393

9. L-histidinol:NAD+ oxidoreductase (HISTDOX)
   L-Histidinol + NAD+ <-> H+ + L-Histidinal + NADH  (cytosol)
   Genes: Aliivibrio_sp._A20_bc64__testmultiplegenomes.RAST.CDS.2395

10. L-histidinal:NAD+ oxidoreductase (HISTLOX)
   H2O + L-Histidinal + NAD+ -> 2 H+ + L-histidine + NADH  (cytosol)
   Genes: Aliivibrio_sp._A20_bc64__testmultiplegenomes.RAST.CDS.2395

11. Histidase (HISD)
   L-histidine -> Ammonium + Urocanate  (cytosol)
   Genes: Aliivibrio_sp._A20_bc64__testmultiplegenomes.RAST.CDS.3668

12. Urocanase (URCN), EC 4.2.1.49
   H2O + Urocanate -> 4-Imidazolone-5-propanoate  (cytosol)
   Genes: Aliivibrio_sp._A20_bc64__testmultiplegenomes.RAST.CDS.3667

13. Imidazolonepropionase (IZPN), EC 3.5.2, 3.5.2.7
   4-Imidazolone-5-propanoate + H2O -> N-Formimidoyl-L-glutamate + H+  (cytosol)
   Genes: Aliivibrio_sp._A20_bc64__testmultiplegenomes.RAST.CDS.3665

14. formimidoylglutamase (FGLU), EC 3.5.3.8
   N-Formimidoyl-L-glutamate + H2O + H+ -> Formamide + L-glutamate  (cytosol)
   Genes: Aliivibrio_sp._A20_bc64__testmultiplegenomes.RAST.CDS.3666

15. Imidazole Acetaldeyde Dehydrogenase (IMACTD), EC 1.2.1.3
   H2O + imidazole-4-acetaldehyde + NAD+ -> 2 H+ + imidazol-4-ylacetate + NADH  (cytosol)
   Genes: Aliivibrio_sp._A20_bc64__testmultiplegenomes.RAST.CDS.1621 or Aliivibrio_sp._A20_bc64__testmultiplegenomes.RAST.CDS.2309